Nitrogen metabolism in Pseudomonas putida H8234
Subsystem of AGORA2 Pseudomonas putida H8234, a genome-scale metabolic model of Pseudomonas putida H8234, version 2.01. It holds 5 reactions and 3 genes.
Reactions are grouped by the subsystem they have in other AGORA2 strains.

reaction | equation | compartment | EC | gene rule | PMID
NODOx: nitric oxide dioxygenase | NADH + 2 Nitric oxide + 2 O2 -> H+ + NAD+ + 2 Nitrate | cytoplasm | 1.14.12.17 | 1331671.3.798_87.peg | -
NTRARx: nitrate reductase NADH | H+ + NADH + Nitrate -> H2O + NAD+ + Nitrite | cytoplasm | 1.7.1.1 | 1331671.3.1194_37.peg | -
NTRARy: nitrate reductase NADPH | H+ + NADPH + Nitrate -> H2O + NADP+ + Nitrite | cytoplasm | 1.7.1.3 | 1331671.3.1194_37.peg | -
NODOy: nitric oxide dioxygenase | NADPH + 2 Nitric oxide + 2 O2 -> H+ + NADP+ + 2 Nitrate | cytoplasm | 1.14.12.17 | 1331671.3.798_87.peg | -
UGLYCH: Ureidoglycolate hydrolase | H2O + 2 H+ + (-)-Ureidoglycolate -> CO2 + glyoxylate + 2 Ammonium | cytoplasm | 3.5.3.19 | L483_RS23270 | -

Genes: 1331671.3.798_87.peg, 1331671.3.1194_37.peg, L483_RS23270